One subsystem of 1393034.3 (emmamglass/ProbioticsAndWomensHealth), a genome-scale metabolic model of Atopobium deltae: 63 reactions and 54 genes.
The model file names no subsystems; reactions are grouped by the subsystem or pathway that their identifiers have in BiGG, VMH, KEGG or MetaCyc, so a group may be only a fragment of its pathway.
Identifiers like apv:Apar_0292 are KEGG genes, often of other species, which seem to stand in for this genome's matching genes.

1. 2'-Deoxyadenosine 5'-monophosphate phosphohydrolase, EC 3.1.3.5
   dAMP + H2O -> Deoxyadenosine + Phosphate  (cytosol)
   Genes: apv:Apar_0292 or bih:BIP78_1623 or gpa:GPA_27650 or bpu:BPUM_0870

2. Xmp:Pyrophosphate Phosphoribosyltransferase, EC 2.4.2.22, 2.4.2.8
   XAN + PRPP -> XMP + PPi + H+  (cytosol)
   Genes: clo:HMPREF0868_1085 or ols:Olsu_0092

3. Gmp Synthetase, EC 6.3.4.1, 6.3.5.2
   ATP + NH3 + XMP -> PPi + AMP + 3 H+ + GMP  (cytosol)
   Genes: ols:Olsu_0201

4. 5'-AMP nucleotidase, EC 3.1.3.5
   H2O + GMP <-> Phosphate + Guanosine  (cytosol)
   Genes: bih:BIP78_1623 or gpa:GPA_27650 or bpu:BPUM_0870

5. Guanylate Kinase, EC 2.7.4.8
   ATP + H+ + GMP <-> ADP + GDP  (cytosol)
   Genes: pvn:A7sIIA15_03470 or ols:Olsu_0986

6. GMP synthase, EC 6.3.5.2
   H2O + ATP + L-Glutamine + XMP -> PPi + AMP + L-Glutamate + 3 H+ + GMP  (cytosol)
   Genes: ols:Olsu_0201

7. IMP dehydrogenase, EC 1.1.1.205
   H2O + NAD + IMP <-> NADH + H+ + XMP  (cytosol)
   Genes: ols:Olsu_1037

8. Xanthosine 5'-Phosphate Phosphohydrolase, EC 3.1.3.5
   H2O + XMP -> Phosphate + Xanthosine  (cytosol)
   Genes: bih:BIP78_1623 or gpa:GPA_27650 or bpu:BPUM_0870

9. Diphosphate 5-Phospho-Alpha-D-Ribosyltransferase, EC 2.4.2.22, 2.4.2.7, 2.4.2.8
   Guanine + PRPP -> GMP + PPi + H+  (cytosol)
   Genes: clo:HMPREF0868_1085 or pcat:Pcatena_07860 or ols:Olsu_0092 or syf:Synpcc7942_2454

10. 2'-Deoxyguanosine 5'-diphosphate:oxidized-thioredoxin, EC 1.17.4.1
   GDP + trdrd <-> dGDP + H2O + trdox  (cytosol)
   Genes: aev:EI546_10100

11. dATP:pyruvate O2-phosphotransferase, EC 2.7.1.40
   Phosphoenolpyruvate + H+ + dGDP <-> Pyruvate + dGTP  (cytosol)
   Genes: apv:Apar_1040

12. GTP:pyruvate 2-O-phosphotransferase, EC 2.7.1.40
   GDP + Phosphoenolpyruvate + H+ <-> Pyruvate + GTP  (cytosol)
   Genes: apv:Apar_1040

13. dATP:pyruvate 2-O-phosphotransferase, EC 2.7.1.40
   Phosphoenolpyruvate + H+ + dADP <-> dATP + Pyruvate  (cytosol)
   Genes: apv:Apar_1040

14. 2'-Deoxyguanosine 5'-triphosphate diphosphohydrolase, EC 3.6.1.-, 3.6.1.19
   dGTP + H2O -> PPi + 2 H+ + dGMP  (cytosol)
   Genes: apv:Apar_0166 or gct:GC56T3_0826

15. 2'-Deoxyguanosine 5'-monophosphate phosphohydrolase, EC 3.1.3.5
   dGMP + H2O -> Deoxyguanosine + Phosphate  (cytosol)
   Genes: apv:Apar_0292 or bih:BIP78_1623 or gpa:GPA_27650 or bpu:BPUM_0870

16. dGTP triphosphohydrolase, EC 3.1.5.1
   H2O + dGTP <-> Deoxyguanosine + H+ + Triphosphate  (cytosol)
   Genes: pcat:Pcatena_08350 or apv:Apar_0451

17. Dgmp Phosphotransferase, EC 2.7.4.12, 2.7.4.8
   ATP + H+ + dGMP <-> ADP + dGDP  (cytosol)
   Genes: pvn:A7sIIA15_03470 or ols:Olsu_0986

18. 2'-Deoxyadenosine 5'-diphosphate:oxidized-thioredoxin, EC 1.17.4.1
   ADP + trdrd <-> dADP + H2O + trdox  (cytosol)
   Genes: aev:EI546_10100

19. Atp:Damp Phosphotransferase, EC 2.7.4.11, 2.7.4.3
   ATP + H+ + dAMP <-> ADP + dADP  (cytosol)
   Genes: ols:Olsu_1588

20. Adenylokinase, EC 2.7.4.3
   ATP + AMP + H+ <-> 2 ADP  (cytosol)
   Genes: ols:Olsu_1588

21. 3.6.4.9-RXN, EC 3.6.1.15, 3.6.1.3, 3.6.1.5
   H2O + ATP -> ADP + Phosphate + H+  (cytosol)
   Genes: tum:CBW65_20985 or cst:CLOST_2050 or ols:Olsu_1341 or obt:OPIT5_17710 or saf:SULAZ_1426

22. Sulfate Adenylyltransferase, EC 2.7.7.4
   APS + PPi -> Sulfate + ATP  (cytosol)
   Genes: tsy:THSYN_31870 or ntn:D5366_04235 or rpe:RPE_1761 or cpeg:CPELA_01210 or pmob:HG718_01310 or nio:NITINOP_1277

23. Adenylylsulfate Kinase, EC 2.7.1.25
   ATP + APS <-> 3-phosphoadenylylsulfate + ADP + H+  (cytosol)
   Genes: tsy:THSYN_31870 or ntn:D5366_04235 or rpe:RPE_1761 or pmob:HG718_01310 or nio:NITINOP_1277

24. 1-(5'-Phosphoribosyl)-5-Amino-4-Imidazolecarboxamide:Pyrophosphate Phosphoribosyltransferase, EC 2.4.2.7
   5-Amino-4-imidazolecarboxyamide + PRPP -> AICAR + PPi + H+  (cytosol)
   Genes: pcat:Pcatena_07860 or syf:Synpcc7942_2454

25. 10-Formyltetrahydrofolate:5'-phosphoribosyl-5-amino-4-, EC 2.1.2.3
   10-Formyltetrahydrofolate + AICAR <-> FAICAR + Tetrahydrofolate  (cytosol)
   Genes: pcat:Pcatena_01050

26. Phosphoribosylglycinamide Formyltransferase, EC 2.1.2.2
   10-Formyltetrahydrofolate + GAR <-> H+ + Tetrahydrofolate + N-Formyl-GAR  (cytosol)
   Genes: ols:Olsu_0038

27. Phosphoribosylformylglycinamidine Synthase, EC 6.3.5.3
   H2O + ATP + L-Glutamine + N-Formyl-GAR -> ADP + Phosphate + L-Glutamate + H+ + 5'-Phosphoribosylformylglycinamidine  (cytosol)
   Genes: bbrj:B7017_0548

28. Phosphoribosylformylglycinamidine Cyclo-Ligase, EC 6.3.3.1
   5'-Phosphoribosylformylglycinamidine + ATP <-> AIR + ADP + Phosphate + H+  (cytosol)
   Genes: ols:Olsu_0037

29. IMP 1,2-hydrolase (decyclizing), EC 2.1.2.3, 3.5.4.10
   FAICAR -> H2O + IMP  (cytosol)
   Genes: pcat:Pcatena_01050

30. ADENYLOSUCCINATE-SYNTHASE-RXN, EC 6.3.4.4
   GTP + L-Aspartate + IMP -> Phosphate + GDP + 2 H+ + Adenylosuccinate  (cytosol)
   Genes: ols:Olsu_0028

31. 6-N-(1,2-dicarboxyethyl)AMP AMP-lyase, EC 4.3.2.2
   Adenylosuccinate <-> AMP + Fumarate  (cytosol)
   Genes: pcat:Pcatena_15630

32. 6-N-(1,2-Dicarboxyethyl)Amp Amp-Lyase, EC 4.3.2.2
   SAICAR <-> Fumarate + AICAR  (cytosol)
   Genes: pcat:Pcatena_15630

33. 5'-AMP nucleotidase, EC 3.1.3.5, 3.1.3.99
   H2O + IMP <-> Phosphate + Inosine  (cytosol)
   Genes: bih:BIP78_1623 or gpa:GPA_27650 or bpu:BPUM_0870

34. 2'-Deoxyinosine-5'-triphosphate pyrophosphohydrolase, EC 3.6.1.-, 3.6.1.19
   dITP + H2O -> dIMP + PPi + 2 H+  (cytosol)
   Genes: apv:Apar_0166 or gct:GC56T3_0826

35. XTP pyrophosphohydrolase, EC 3.6.1.-, 3.6.1.19, 3.6.1.66
   XTP + H2O -> PPi + 2 H+ + XMP  (cytosol)
   Genes: apv:Apar_0166 or gct:GC56T3_0826

36. GTP diphosphohydrolase (diphosphate-forming), EC 3.6.1.19, 3.6.1.8
   H2O + GTP -> PPi + 2 H+ + GMP  (cytosol)
   Genes: apv:Apar_0166 or obt:OPIT5_17710 or gct:GC56T3_0826

37. Inosine 5'-triphosphate pyrophosphohydrolase, EC 3.6.1.-, 3.6.1.19, 3.6.1.8
   ITP + H2O -> IMP + PPi + 2 H+  (cytosol)
   Genes: apv:Apar_0166 or obt:OPIT5_17710 or gct:GC56T3_0826

38. Deoxyguanosine:orthophosphate ribosyltransferase, EC 2.4.2.1, 2.4.2.4
   deoxyribose-1-phosphate + Guanine -> Phosphate + Deoxyguanosine  (cytosol)
   Genes: ols:Olsu_1422

39. ATP:carbamate phosphotransferase, EC 2.7.2.2
   ADP + 2 H+ + Carbamoylphosphate -> ATP + CO2 + NH3  (cytosol)
   Genes: olo:ADJ70_06615

40. Adenylate Cyclase, Nucleus, EC 4.6.1.1
   ATP -> cAMP + PPi + H+  (cytosol)
   Genes: bof:FQV39_14950 or msl:Msil_1887 or ssan:NX02_18145 or aba:Acid345_2395 or ter:Tery_3412

41. Guanylate Cyclase, Nucleus, EC 4.6.1.1, 4.6.1.2
   GTP -> cGMP + PPi + H+  (cytosol)
   Genes: bof:FQV39_14950 or msl:Msil_1887 or ssan:NX02_18145 or aba:Acid345_2395 or ter:Tery_3412

42. Glutamine Ribosylpyrophosphate 5-Phosphate Amidotransferase, EC 2.4.2.14
   H2O + L-Glutamine + PRPP -> 5-Phosphoribosylamine + PPi + L-Glutamate + H+  (cytosol)
   Genes: ols:Olsu_0036

43. Phosphoribosylglycinamide Synthetase, EC 6.3.4.13
   ATP + Glycine + 5-Phosphoribosylamine -> ADP + Phosphate + H+ + GAR  (cytosol)
   Genes: apv:Apar_0026

44. Adp-Ribose Pyrophosphatase, EC 3.6.1.-, 3.6.1.13, 3.6.1.21
   ADPribose + H2O -> AMP + 2 H+ + ribose-5-phosphate  (cytosol)
   Genes: pcat:Pcatena_00210

45. 5'-Nucleotidase, EC 3.1.3.5
   H2O + AMP -> Phosphate + Adenosine  (cytosol)
   Genes: bih:BIP78_1623 or gpa:GPA_27650 or bpu:BPUM_0870

46. Purine Nucleoside Phosphorylase, EC 2.4.2.1
   Adenosine + Phosphate <-> Adenine + Ribose 1-phosphate  (cytosol)
   Genes: ols:Olsu_1422

47. ADENPRIBOSYLTRAN-RXN, EC 2.4.2.7, 2.4.2.8
   Adenine + PRPP -> PPi + AMP + H+  (cytosol)
   Genes: pcat:Pcatena_07860 or ols:Olsu_0092 or syf:Synpcc7942_2454

48. Deoxyadenosine:orthophosphate ribosyltransferase, EC 2.4.2.1
   Adenine + deoxyribose-1-phosphate -> Phosphate + Deoxyadenosine  (cytosol)
   Genes: ols:Olsu_1422

49. Adenine aminohydrolase, EC 3.5.4.2
   H2O + H+ + Adenine <-> NH3 + HYXN  (cytosol)
   Genes: ldl:LBU_0899

50. Inosine:Phosphate Alpha-D-Ribosyltransferase, EC 2.4.2.1, 2.4.2.15
   HYXN + Ribose 1-phosphate -> Inosine + Phosphate  (cytosol)
   Genes: ols:Olsu_1422

51. Deoxyinosine:orthophosphate ribosyltransferase, EC 2.4.2.1, 2.4.2.4
   HYXN + deoxyribose-1-phosphate -> Deoxyinosine + Phosphate  (cytosol)
   Genes: ols:Olsu_1422

52. Hypoxanthine Phosphoribosyltransferase, EC 2.4.2.8
   PRPP + HYXN -> PPi + H+ + IMP  (cytosol)
   Genes: ols:Olsu_0092

53. Amp Phosphoribohydrolase, EC 3.2.2.4
   H2O + AMP <-> alpha-D-Ribose 5-phosphate + Adenine  (cytosol)
   Genes: ege:EM595_2836

54. Xanthosine:Orthophosphate Ribosyltransferase, EC 2.4.2.-, 2.4.2.1
   XAN + Ribose 1-phosphate -> Xanthosine + Phosphate  (cytosol)
   Genes: ols:Olsu_1422

55. Purine Nucleoside Phosphorylase, EC 2.4.2.1, 2.4.2.15
   Guanine + Ribose 1-phosphate -> Guanosine + Phosphate  (cytosol)
   Genes: ols:Olsu_1422

56. 5-carboxyamino-1-(5-phospho-D-ribosyl)imidazole carboxymutase, EC 5.4.99.18
   5'-Phosphoribosyl-4-carboxy-5-aminoimidazole -> 5-phosphoribosyl-5-carboxyaminoimidazole + H+  (cytosol)
   Genes: pcat:Pcatena_00250

57. Phosphoribosylaminoimidazole-Succinocarboxamide Synthetase, EC 6.3.2.6
   ATP + L-Aspartate + 5'-Phosphoribosyl-4-carboxy-5-aminoimidazole -> ADP + Phosphate + 2 H+ + SAICAR  (cytosol)
   Genes: pcat:Pcatena_15580

58. ATP Pyrophosphatase, EC 3.6.1.8
   H2O + ATP -> PPi + AMP + 2 H+  (cytosol)
   Genes: obt:OPIT5_17710

59. APS:ATP adenylyltransferase, EC 2.7.7.53
   ATP + APS -> AppppA + Sulfate + H+  (cytosol)
   Genes: mets:DK389_12320

60. ADP:ATP adenylyltransferase, EC 2.7.7.53
   ATP + ADP -> Phosphate + H+ + AppppA  (cytosol)
   Genes: mets:DK389_12320

61. Gtp Diphosphokinase, EC 2.7.6.5
   ATP + GTP <-> AMP + 2 H+ + Guanosine 5'-triphosphate,3'-diphosphate  (cytosol)
   Genes: ols:Olsu_0736

62. Guanosine-5'-Triphosphate,3'-Diphosphate Pyrophosphatase, EC 3.6.1.11, 3.6.1.40
   Guanosine 5'-triphosphate,3'-diphosphate + H2O -> Phosphate + H+ + Guanosine 3',5'-bis(diphosphate)  (cytosol)
   Genes: ols:Olsu_1700

63. Guanosine-3',5'-bis(diphosphate) 3'-pyrophosphohydrolase, EC 3.1.7.2
   Guanosine 3',5'-bis(diphosphate) + H2O -> PPi + GDP  (cytosol)
   Genes: ral:Rumal_2551 or ols:Olsu_0736

Subsystem: Purine metabolism